Pathway: Biosynthesis of various plant secondary metabolites - Staphylococcus aureus subsp. aureus ED98
KEGG pathway sad00999
Organism: Staphylococcus aureus subsp. aureus ED98 (Prokaryotes > Bacteria > Bacilli > Staphylococcus)
Derived from the reference map by orthology, which does not show that the pathway is active here.
Class: Metabolism > Biosynthesis of other secondary metabolites

Reactions
* L-Methionine => S-Adenosyl-L-methionine. Orthophosphate + Diphosphate + S-Adenosyl-L-methionine <=> ATP + L-Methionine + H2O (R00177, EC 2.5.1.6). Catalysed by S-adenosylmethionine synthetase: metK (SAAV_1799).
* 3-Dehydroshikimate => 3,5-Dehydroshikimate. 3-Dehydroshikimate + NADP+ <=> 3,5-Dehydroshikimate + NADPH + H+ (R12885, EC 1.1.1.25). Catalysed by shikimate dehydrogenase: aroE (SAAV_1587).
